Phenylalanine, tyrosine and tryptophan biosynthesis in an organism or community that the file does not name
Subsystem of SRR9205634.asm1 (Gibbons-Lab/2021_microbiome_course_data), a genome-scale metabolic model of an organism or community that the file does not name. It holds 3 reactions and 2 genes.
The model file names no subsystems; reactions are grouped by the subsystem or pathway that their identifiers have in BiGG, VMH, KEGG or MetaCyc, so a group may be only a fragment of its pathway.

- L-Arogenate + NAD+ -> CO2 + H+ + NADH + L-Tyrosine in the cytosol. ARNO, encoded by k141_10_51.
- NADP+ + Quinate <-> 3-Dehydroquinate + H+ + NADPH in the cytosol. Quinate dehydrogenase  NADP, encoded by k141_45_40.
- Chorismate + Ammonium -> Anthranilate + H2O + H+ + Pyruvate in the cytosol. Anthranilate synthase 2 (EC 4.1.3.27), no gene assigned. KEGG R00985; MetaNetX MNXR95844.